Pathway: Thiamine metabolism - Turicibacter sp. KK003
KEGG pathway tuk00730
Organism: Turicibacter sp. KK003 (Prokaryotes > Bacteria > other Bacillota > Turicibacter)
The steps and any description are KEGG's general ones. This genome's genes are matched to them by orthology.
Only part of this genome's gene assignments is listed here.
Class: Metabolism > Metabolism of cofactors and vitamins

## Reactions
Adenylyl-[sulfur-carrier protein] => Thiocarboxy-[sulfur-carrier protein]. [Enzyme]-S-sulfanylcysteine + Adenylyl-[sulfur-carrier protein] + Reduced acceptor <=> AMP + Thiocarboxy-[sulfur-carrier protein] + [Enzyme]-cysteine + Acceptor (R07461, EC 2.8.1.4). Catalysed by tRNA uracil 4-sulfurtransferase: thiI (VXM77_08425).
Thiamin monophosphate => Thiamine. Thiamin monophosphate + H2O <=> Thiamine + Orthophosphate (R02135, EC 3.1.3.100). Catalysed by ribosome biogenesis GTPase / thiamine phosphate phosphatase: rsgA (VXM77_04650).
Thiamin diphosphate => Thiamin monophosphate. Thiamin diphosphate + H2O <=> Thiamin monophosphate + Orthophosphate (R00615, EC 3.6.1.-). Catalysed by ribosome biogenesis GTPase / thiamine phosphate phosphatase: rsgA.
D-Glyceraldehyde 3-phosphate + Pyruvate => 1-Deoxy-D-xylulose 5-phosphate. Pyruvate + D-Glyceraldehyde 3-phosphate <=> 1-Deoxy-D-xylulose 5-phosphate + CO2 (R05636, EC 2.2.1.7). Catalysed by 1-deoxy-D-xylulose-5-phosphate synthase: dxs (VXM77_07135).
